One subsystem of bin6.mdl (vicru93/Community-scale-metabolic-modelling-in-AD), a genome-scale metabolic model of an organism or community that the file does not name: 6 reactions and 3 genes.
The model file names no subsystems; reactions are grouped by the subsystem or pathway that their identifiers have in BiGG, VMH, KEGG or MetaCyc, so a group may be only a fragment of its pathway.

1. Cadmium-translocating P-type ATPase, EC 3.6.3.46, 3.6.3.3
   H2O [cytosol] + ATP [cytosol] + Cd2+ [cytosol] → ADP [cytosol] + Phosphate [cytosol] + H+ [cytosol] + Cd2+ [extracellular space]
   Genes: bin6.fa_assembly.RAST.CDS.1507 and bin6.fa_assembly.RAST.CDS.1576 and bin6.fa_assembly.RAST.CDS.1506

2. Copper-transporting ATPase, EC 3.6.3.4, 3.6.3.-
   H2O [cytosol] + ATP [cytosol] + Cu2+ [cytosol] → ADP [cytosol] + Phosphate [cytosol] + Cu2+ [extracellular space] + H+ [cytosol]
   Genes: bin6.fa_assembly.RAST.CDS.1507 and bin6.fa_assembly.RAST.CDS.1576 and bin6.fa_assembly.RAST.CDS.1506

3. Mercury (Hg+2) ABC transporter (periplasm)
   H2O [cytosol] + ATP [cytosol] + Hg2+ [cytosol] → ADP [cytosol] + Phosphate [cytosol] + H+ [cytosol] + Hg2+ [extracellular space]
   Genes: bin6.fa_assembly.RAST.CDS.1507 and bin6.fa_assembly.RAST.CDS.1576 and bin6.fa_assembly.RAST.CDS.1506

4. enterobactin Fe(III) binding (spontaneous)
   Enterobactin + fe3 ⇌ Fe-enterochlin  (extracellular space)

5. nitric oxide transport via diffusion (extracellular to periplasm)
   NO [cytosol] ⇌ NO [extracellular space]

6. Chloride/proton antiport
   H+ [cytosol] + 2 Cl- [extracellular space] → H+ [extracellular space] + 2 Cl- [cytosol]

Subsystem: Inorganic Ion Transport and Metabolism